Glycolysis / Gluconeogenesis - Lacticaseibacillus paracasei LC2W
KEGG pathway lce00010
Organism: Lacticaseibacillus paracasei LC2W (Prokaryotes > Bacteria > Bacilli > Lacticaseibacillus)
Derived from the reference map by orthology, which does not show that the pathway is active here.
Class: Metabolism > Carbohydrate metabolism

Glycolysis is the process of converting glucose into pyruvate and generating small amounts of ATP (energy) and NADH (reducing power). It is a central pathway that produces important precursor metabolites: six-carbon compounds of glucose-6P and fructose-6P and three-carbon compounds of glycerone-P, glyceraldehyde-3P, glycerate-3P, phosphoenolpyruvate, and pyruvate. Acetyl-CoA, another important precursor metabolite, is produced by oxidative decarboxylation of pyruvate. When the enzyme genes of this pathway are examined in completely sequenced genomes, the reaction steps of three-carbon compounds from glycerone-P to pyruvate form a conserved core module, which is found in almost all organisms and which sometimes contains operon structures in bacterial genomes. Gluconeogenesis is a synthesis pathway of glucose from noncarbohydrate precursors. It is essentially a reversal of glycolysis with minor variations of alternative paths.

## Glycolysis (Embden-Meyerhof pathway), glucose => pyruvate (module M00001, complete in this genome)
Step 1: alpha-D-Glucose => alpha-D-Glucose 6-phosphate. ATP + alpha-D-Glucose <=> ADP + alpha-D-Glucose 6-phosphate (R01786, EC 2.7.1.2). Catalysed by glucokinase: LC2W_1833.
Step 2: alpha-D-Glucose 6-phosphate <=> D-Fructose 6-phosphate (R13199, EC 5.3.1.9). Catalysed by glucose-6-phosphate isomerase: pgi (LC2W_1291).
Step 3: D-Fructose 6-phosphate => D-Fructose 1,6-bisphosphate. ATP + D-Fructose 6-phosphate <=> ADP + D-Fructose 1,6-bisphosphate (R00756, EC 2.7.1.11). Catalysed by 6-phosphofructokinase 1: pfkA (LC2W_1528).
Step 4: D-Fructose 1,6-bisphosphate <=> Glycerone phosphate + D-Glyceraldehyde 3-phosphate (R01068, EC 4.1.2.13). Catalysed by fructose-bisphosphate aldolase, class II: LC2W_0345, fba (LC2W_0391), fba (LC2W_0404), fba (LC2W_0428), LC2W_0501, gatY (LC2W_2948), gatY (LC2W_2953).
Step 5: Glycerone phosphate <=> D-Glyceraldehyde 3-phosphate. D-Glyceraldehyde 3-phosphate <=> Glycerone phosphate (R01015, EC 5.3.1.1). Catalysed by triosephosphate isomerase (TIM): tpiA (LC2W_1119).
Step 6: D-Glyceraldehyde 3-phosphate <=> 3-Phospho-D-glyceroyl phosphate. D-Glyceraldehyde 3-phosphate + Orthophosphate + NAD+ <=> 3-Phospho-D-glyceroyl phosphate + NADH + H+ (R01061, EC 1.2.1.12). Catalysed by glyceraldehyde 3-phosphate dehydrogenase (phosphorylating): LC2W_1117.
Step 7: 3-Phospho-D-glyceroyl phosphate <=> 3-Phospho-D-glycerate. ATP + 3-Phospho-D-glycerate <=> ADP + 3-Phospho-D-glyceroyl phosphate (R01512, EC 2.7.2.3). Catalysed by phosphoglycerate kinase: LC2W_1118.
Step 8: 3-Phospho-D-glycerate <=> 2-Phospho-D-glycerate. 2-Phospho-D-glycerate <=> 3-Phospho-D-glycerate (R01518, EC 5.4.2.11). Catalysed by 2,3-bisphosphoglycerate-dependent phosphoglycerate mutase: LC2W_1876, LC2W_2283, LC2W_2506.
Step 9: 2-Phospho-D-glycerate <=> Phosphoenolpyruvate. 2-Phospho-D-glycerate <=> Phosphoenolpyruvate + H2O (R00658, EC 4.2.1.11). Catalysed by enolase 1/2/3: eno (LC2W_1120).
Step 10: Phosphoenolpyruvate => Pyruvate. ATP + Pyruvate <=> ADP + Phosphoenolpyruvate (R00200, EC 2.7.1.40). Catalysed by pyruvate kinase: pykA (LC2W_1529).

## Further reactions
  D-Fructose 1,6-bisphosphate => D-Fructose 6-phosphate. D-Fructose 1,6-bisphosphate + H2O <=> D-Fructose 6-phosphate + Orthophosphate (R00762, EC 3.1.3.11). Catalysed by fructose-1,6-bisphosphatase III: LC2W_2165.
  beta-D-Glucose => beta-D-Glucose 6-phosphate. ATP + beta-D-Glucose <=> ADP + beta-D-Glucose 6-phosphate (R01600, EC 2.7.1.2). Catalysed by glucokinase: LC2W_1833.
  alpha-D-Glucose 6-phosphate <=> beta-D-Glucose 6-phosphate (R02739, EC 5.3.1.9). Catalysed by glucose-6-phosphate isomerase: pgi.
  alpha-D-Glucose 6-phosphate <=> beta-D-Fructose 6-phosphate (R02740, EC 5.3.1.9). Catalysed by glucose-6-phosphate isomerase: pgi.

## Other genes on the map
  LC2W_1563: Glyceraldehyde-3-phosphate dehydrogenase

## Modules complete in this genome
  Glycolysis, core module involving three-carbon compounds (M00002)
  Gluconeogenesis, oxaloacetate => fructose-6P (M00003)
  Glycolysis (Embden-Meyerhof pathway), glucose => pyruvate (M00001)
  Pyruvate oxidation, pyruvate => acetyl-CoA (M00307)
